Nostoc-punctiforme (paromita98/RECONSTRUCTION-OF-GENOME-SCALE-METABOLIC-MODEL): chlorophyll a degradation II
Organism: Nostoc punctiforme
4 reactions and 2 genes.

1. chlorophyll chlorophyllidohydrolase (rxn03895_c0), EC 3.1.1.14
   H2O + Chlorophyll a ⇌ 2 H+ + Chlorophyllide + Phytol  (cytosol)
   Genes: NC_010628_1_1606361_1607185

2. chlorophyll chlorophyllidohydrolase (rxn15938_c0), EC 3.1.1.14
   H2O + Chlorophyll b ⇌ Phytol + Chlorophyllide b  (cytosol)
   Genes: NC_010628_1_1606361_1607185

3. pheophorbide-a,NADPH:oxygen oxidoreductase (biladiene-forming) (rxn14170_c0), EC 1.14.15.17, 1.14.12.20
   H+ + O2 + NADPH + Pheophorbide a ⇌ NADP + Red chlorophyll catabolite  (cytosol)
   Genes: NC_010628_1_696391_697437

4. primary fluorescent chlorophyll catabolite:NADP+ oxidoreductase (rxn15900_c0), EC 1.3.7.12, 1.3.1.80
   NADPH + Red chlorophyll catabolite → NADP + (82R,12S,13S)-12-(2-carboxyethyl)-3-ethyl-1-formyl-82-(methoxycarbonyl)-2,7,13,17-tetramethyl-18-vinyl-12,13-dihydro-8,10-ethanobilene-b-81,19(16H)-dione  (cytosol)